KBase model GCF_001548055.1: Propanoate metabolism
Organism: Sulfurospirillum cavolei
5 reactions and 3 genes.
The model file names no subsystems; reactions are grouped by the subsystem or pathway that their identifiers have in BiGG, VMH, KEGG or MetaCyc, so a group may be only a fragment of its pathway.

1. ATP:propanoate adenylyltransferase (rxn00986_c0), EC 6.2.1.1, 6.2.1.17
   PPi + Propionyladenylate => ATP + Propionate  (cytosol)
   Genes: UCH003_RS04420
   KEGG R01354

2. Propanoate:CoA ligase (ADP-forming) (rxn00669_c0), EC 6.2.1.13
   ATP + CoA + Propionate <=> ADP + Phosphate + Propionyl-CoA  (cytosol)
   Genes: UCH003_RS04420
   KEGG R00920

3. propanoyl-CoA:phosphate propanoyltransferase (rxn00670_c0), EC 2.3.1.-, 2.3.1.222, 2.3.1.8
   Phosphate + Propionyl-CoA <=> CoA + Propionyl phosphate  (cytosol)
   Genes: UCH003_RS05760
   KEGG R00921

4. ATP:propanoate phosphotransferase (rxn00985_c0), EC 2.7.2.1, 2.7.2.15
   ATP + Propionate <=> ADP + Propionyl phosphate  (cytosol)
   Genes: UCH003_RS05755
   KEGG R01353

5. Propionyladenylate:CoA propionyltransferase (rxn00675_c0), EC 6.2.1.1, 6.2.1.17
   CoA + Propionyladenylate => AMP + H+ + Propionyl-CoA  (cytosol)
   Genes: UCH003_RS04420
   KEGG R00926

Genes: UCH003_RS05760, UCH003_RS04420, UCH003_RS05755